A KEGG organism pathway
Organism: Burkholderia thailandensis 2002721643 (Prokaryotes > Bacteria > Betaproteobacteria > Burkholderia)
Derived from the reference map by orthology, which does not show that the pathway is active here.

[Reaction sequence 1]
1) Triacylglycerol => 1,2-Diacyl-sn-glycerol. Triacylglycerol + H2O <=> 1,2-Diacyl-sn-glycerol + Fatty acid (R02250, EC 3.1.1.3). Catalysed by triacylglycerol lipase: lip (BG87_3386), lip (BG87_5082).
2) 1,2-Diacyl-sn-glycerol => 1-Acylglycerol. 1,2-Diacyl-sn-glycerol + H2O <=> 1-Acylglycerol + Fatty acid (R02687, EC 3.1.1.3). Catalysed by triacylglycerol lipase: lip.
3) 1-Acylglycerol => Glycerol. 1-Acylglycerol + H2O <=> Glycerol + Fatty acid (R01351, EC 3.1.1.23). Catalysed by acylglycerol lipase: BG87_1548.

[Further reactions]
* 1-Acyl-sn-glycerol 3-phosphate => Phosphatidate. Phosphatidate + CoA <=> 1-Acyl-sn-glycerol 3-phosphate + Acyl-CoA (R02241, EC 2.3.1.51). Catalysed by 1-acyl-sn-glycerol-3-phosphate acyltransferase: BG87_1366, BG87_3311.
* Glycerol => sn-Glycerol 3-phosphate. ATP + Glycerol <=> ADP + sn-Glycerol 3-phosphate (R00847, EC 2.7.1.30). Catalysed by glycerol kinase: glpK (BG87_3295).
* Acyl phosphate + sn-Glycerol 3-phosphate => 1-Acyl-sn-glycerol 3-phosphate. Acyl phosphate + sn-Glycerol 3-phosphate <=> 1-Acyl-sn-glycerol 3-phosphate + Orthophosphate (R12241, EC 2.3.1.275). Catalysed by acyl phosphate:glycerol-3-phosphate acyltransferase: plsY (BG87_3167).
* 1,2-Diacyl-sn-glycerol => Phosphatidate. ATP + 1,2-Diacyl-sn-glycerol <=> ADP + Phosphatidate (R02240, EC 2.7.1.107). Catalysed by diacylglycerol kinase (ATP): BG87_2854.
* 1,2-Diacyl-sn-glycerol => 1,2-Diacyl-3-alpha-D-glucosyl-sn-glycerol. UDP-glucose + 1,2-Diacyl-sn-glycerol <=> UDP + 1,2-Diacyl-3-alpha-D-glucosyl-sn-glycerol (R10850, EC 2.4.1.337). Catalysed by 1,2-diacylglycerol 3-alpha-glucosyltransferase/glucuronosyltransferase: BG87_2853.
* D-Glyceraldehyde <=> D-Glycerate. D-Glyceraldehyde + NAD+ + H2O <=> D-Glycerate + NADH + H+ (R01752, EC 1.2.1.3). Catalysed by aldehyde dehydrogenase (NAD+): BG87_2171, BG87_3021.
* D-Glycerate => 2-Phospho-D-glycerate. D-Glycerate + ATP <=> 2-Phospho-D-glycerate + ADP (R08572, EC 2.7.1.165). Catalysed by glycerate 2-kinase: BG87_2022, BG87_5324.
* Glycerol <=> D-Glyceraldehyde. Glycerol + NADP+ <=> D-Glyceraldehyde + NADPH + H+ (R01041, EC 1.1.1.2). Catalysed by alcohol dehydrogenase (NADP+): BG87_386.
* Acyl-[acyl-carrier protein] => Acyl phosphate. Acyl-[acyl-carrier protein] + Orthophosphate <=> Acyl phosphate + Acyl-carrier protein (R12240, EC 2.3.1.274). Catalysed by phosphate acyltransferase: plsX (BG87_1614).

[Compounds on the reference map, across all species]
UDP-glucose; Acyl-CoA; sn-Glycerol 3-phosphate; D-Glucose 1-phosphate; Glycerone phosphate; Glycerol; Fatty acid; Acyl-[acyl-carrier protein]; Glycerone; 3-Phospho-D-glycerate; D-Glycerate; Phosphatidate; Triacylglycerol; D-Glyceraldehyde; 2-Phospho-D-glycerate; 1,2-Diacyl-sn-glycerol; 1-Acyl-sn-glycerol 3-phosphate; 3-Hydroxypropanal; 1-Acylglycerol; Acyl phosphate; Propane-1,3-diol; 1,2-Diacyl-3-beta-D-galactosyl-sn-glycerol; 3-D-Glucosyl-1,2-diacylglycerol; 2-Acyl-3-O-(beta-D-galactosyl)-sn-glycerol; 1,2-Diacyl-3-[3-(alpha-D-N-acetylneuraminyl)-beta-D-galactosyl]-sn-glycerol; 3-beta-D-Galactosyl-sn-glycerol; Digalactosyl-diacylglycerol; Acyl1-monogalactosyl-diacylglycerol; Diglucosyldiacylglycerol; Glycerophosphoglycoglycerolipid; Lipoteichoic acid; 1,2-Diacyl-3-alpha-D-glucosyl-sn-glycerol; alpha-Kojibiosyldiacylglycerol; UDP-6-sulfoquinovose; Sulfoquinovosyldiacylglycerol; Glycerophosphoglycoglycerolipid; Lipoteichoic acid; 1,2-Diacyl-3-O-[beta-D-galactosyl-(1->6)-beta-D-galactosyl]-sn-glycerol

This pathway is Glycerolipid metabolism - Burkholderia thailandensis 2002721643.
KEGG pathway bthl00561
Class: Metabolism > Lipid metabolism

[Modules complete in this genome]
* Acylglycerol degradation (M00098)

[Related pathways]
* Glycolysis / Gluconeogenesis; Fatty acid degradation; Glycerophospholipid metabolism
